Path2Models BMID000000142141: Nicotinate and nicotinamide metabolism
Organism: Klebsiella pneumoniae subsp. pneumoniae 1084
19 reactions and 17 genes.
The model assigns no subsystems; reactions are grouped by the KEGG pathway of their KEGG reaction, so a group may be only a fragment of its pathway. Arrows are two-way because the pipeline did not curate directions.

1. L-aspartate:oxygen oxidoreductase, EC 1.4.3.16
   H(+) + hydrogen peroxide + Iminoaspartate ⇌ dioxygen + L-aspartate(1-)  (intracellular)
   Genes: A79E_1203

2. L-aspartate:NADP+ oxidoreductase (deaminating), EC 1.4.1.21
   H(+) + H(+) + Iminoaspartate + NADPH ⇌ L-aspartate(1-) + NADP(+)  (intracellular)
   Genes: A79E_1203

3. L-aspartate:NAD+ oxidoreductase (deaminating), EC 1.4.1.21
   H(+) + H(+) + NADH(2-) + Iminoaspartate ⇌ L-aspartate(1-) + NAD(+)  (intracellular)
   Genes: A79E_1203

4. deamido-NAD+:ammonia ligase (AMP-forming), EC 6.3.1.5, 6.3.5.1
   H(+) + diphosphate(3-) + AMP + NAD(+) ⇌ NH4(+) + ATP + deamido-NAD(2-)  (intracellular)
   Genes: A79E_2959

5. Deamino-NAD+ nucleotidohydrolase, EC 3.6.1.22, 3.6.1.9
   H2O + deamido-NAD(2-) ⇌ 2 H(+) + AMP + nicotinate beta-D-ribonucleotide  (intracellular)
   Genes: A79E_4809

6. Nicotinate-nucleotide:pyrophosphate phosphoribosyltransferase (carboxylating), EC 2.4.2.19
   2 H(+) + 5-phosphoribosyl diphosphate + quinolinate(2-) ⇌ diphosphate(3-) + CO(2) + nicotinate beta-D-ribonucleotide  (intracellular)
   Genes: A79E_4188

7. Nicotinate D-ribonucleotide phosphohydrolase, EC 3.1.3.5
   nicotinate beta-D-ribonucleotide + H2O ⇌ beta-D-ribosylnicotinate + phosphate  (intracellular)
   Genes: A79E_0992 or A79E_1420 or A79E_3819 or A79E_4317

8. Nicotinate D-ribonucleoside:orthophosphate ribosyltransferase, EC 2.4.2.1
   H(+) + nicotinate + alpha-D-ribose 1-phosphate(2-) ⇌ beta-D-ribosylnicotinate + phosphate  (intracellular)
   Genes: A79E_4307

9. ATP:nicotinamide-nucleotide adenylyltransferase, EC 2.7.7.1, 2.7.7.18
   H(+) + nicotinate beta-D-ribonucleotide + ATP ⇌ diphosphate(3-) + deamido-NAD(2-)  (intracellular)
   Genes: A79E_3568

10. Deamido-NAD+:L-glutamine amido-ligase (AMP-forming), EC 6.3.1.5, 6.3.5.1
   H2O + ATP + deamido-NAD(2-) + L-glutamine zwitterion ⇌ H(+) + diphosphate(3-) + AMP + NAD(+) + L-glutamate  (intracellular)
   Genes: A79E_2959

11. NAD+ phosphohydrolase, EC 3.6.1.22, 3.6.1.9, 6.5.1.2
   H2O + NAD(+) ⇌ 2 H(+) + AMP + beta-nicotinamide D-ribonucleotide  (intracellular)
   Genes: A79E_4809

12. ATP:nicotinamide-nucleotide adenylyltransferase, EC 2.7.7.1, 2.7.7.18
   H(+) + ATP + beta-nicotinamide D-ribonucleotide ⇌ diphosphate(3-) + NAD(+)  (intracellular)
   Genes: A79E_3568

13. ATP:NAD+ 2'-phosphotransferase, EC 2.7.1.23
   H(+) + NADP(+) + ADP ⇌ ATP + NAD(+)  (intracellular)
   Genes: A79E_1164 or A79E_2707 or A79E_2708 or A79E_4937

14. NADPH:NAD+ oxidoreductase, EC 1.6.1.1, 1.6.1.2
   NADPH + NAD(+) ⇌ NADH(2-) + NADP(+)  (intracellular)
   Genes: A79E_4937 or A79E_2707 or A79E_2708 or A79E_1164

15. Nicotinate D-ribonucleotide:diphosphate phosphoribosyltransferase, EC 2.4.2.11
   H(+) + nicotinate + 5-phosphoribosyl diphosphate ⇌ diphosphate(3-) + nicotinate beta-D-ribonucleotide  (intracellular)
   Genes: A79E_3274

16. Nicotinamide ribonucleotide phosphohydrolase, EC 3.1.3.5
   H2O + beta-nicotinamide D-ribonucleotide ⇌ beta-nicotinamide D-riboside + phosphate  (intracellular)
   Genes: A79E_0992 or A79E_1420 or A79E_3819 or A79E_4317

17. N-Ribosylnicotinamide:orthophosphate ribosyltransferase, EC 2.4.2.1
   H(+) + nicotinamide + alpha-D-ribose 1-phosphate(2-) ⇌ beta-nicotinamide D-riboside + phosphate  (intracellular)
   Genes: A79E_4307

18. Nicotinamide amidohydrolase, EC 3.5.1.19
   H2O + nicotinamide ⇌ NH4(+) + nicotinate  (intracellular)
   Genes: A79E_2985

19. glycerone phosphate:iminosuccinate alkyltransferase (cyclizing), EC 2.5.1.72
   Iminoaspartate + glycerone phosphate ⇌ 2 H2O + quinolinate(2-) + phosphate  (intracellular)
   Genes: A79E_3482

Genes: A79E_4809, A79E_1203, A79E_3482, A79E_4188, A79E_0992, A79E_1420, A79E_3819, A79E_4317, A79E_4307, A79E_3568, A79E_2959, A79E_3274, A79E_2985, A79E_1164, A79E_2707, A79E_2708, A79E_4937